One subsystem of lane122s000604_bin.2.o (franciscozorrilla/soil_auxo), a genome-scale metabolic model of an organism or community that the file does not name: 3 reactions and 7 genes.
The model file names no subsystems; reactions are grouped by the subsystem or pathway that their identifiers have in BiGG, VMH, KEGG or MetaCyc, so a group may be only a fragment of its pathway.

reaction | equation | compartment | EC | gene rule | PMID
Betaine-aldehyde dehydrogenase | Betaine aldehyde + H2O + Nicotinamide adenine dinucleotide → Glycine betaine + 2 H+ + Nicotinamide adenine dinucleotide - reduced | cytosol | 1.2.1.8 | k141_171364_flag_1_multi_1_0000_len_2931_1 | -
Glycine-cleavage complex | Glycine + H+ + Lipoylprotein S2X → S Aminomethyldihydrolipoylprotein CH6NS2X + CO2 | cytosol | 1.4.4.2 | k141_302251_flag_1_multi_1_7784_len_2203_2 or (k141_302251_flag_1_multi_1_7784_len_2203_1 and k141_302251_flag_1_multi_1_7784_len_2203_2) or (k141_15245_flag_0_multi_2_0000_len_2978_2 and k141_302251_flag_1_multi_1_7784_len_2203_1 and k141_302251_flag_1_multi_1_7784_len_2203_2) | -
2-Oxobutanoate dehydrogenase, cytosolic | 2-Oxobutanoate + Coenzyme A + Nicotinamide adenine dinucleotide → CO2 + Nicotinamide adenine dinucleotide - reduced + Propanoyl-CoA | cytosol | - | k141_218847_flag_1_multi_1_0000_len_2743_1 and k141_218847_flag_1_multi_1_0000_len_2743_2 and k141_279176_flag_1_multi_2_0000_len_2343_2 | -

Subsystem: Glycine, serine and threonine metabolism